Path2Models BMID000000141558: Amino sugar and nucleotide sugar metabolism
Organism: Neisseria lactamica (strain 020-06)
19 reactions and 23 genes.
The model assigns no subsystems; reactions are grouped by the KEGG pathway of their KEGG reaction, so a group may be only a fragment of its pathway. Arrows are two-way because the pipeline did not curate directions.

1. UTP:alpha-D-glucose-1-phosphate uridylyltransferase (MNXR37123_i), EC 2.7.7.9
   H(+) + diphosphate(3-) + UDP-D-glucose(2-) <-> H(+) + UTP (3-) + alpha-D-glucose 1-phosphate(2-)  (intracellular)
   Genes: NLA_15940 or MetaCyc_GJ91_1620_MONOMER

2. alpha-D-Glucose 1-phosphate 1,6-phosphomutase (MNXR34277_i), EC 5.4.2.10, 5.4.2.2, 5.4.2.5, 5.4.2.6, 5.4.2.8
   alpha-D-glucose 6-phosphate(2-) <-> alpha-D-glucose 1-phosphate(2-)  (intracellular)
   Genes: NLA_14390 or MetaCyc_GJ91_613_MONOMER or MetaCyc_GJ91_1469_MONOMER

3. UDP-glucose:alpha-D-galactose-1-phosphate uridylyltransferase (MNXR56013_i), EC 2.7.7.12
   alpha-D-galactose 1-phosphate(2-) + UDP-D-glucose(2-) <-> alpha-D-glucose 1-phosphate(2-) + UDP-alpha-D-galactose  (intracellular)

4. UDP-glucose 4-epimerase (MNXR55998_i), EC 5.1.3.2
   UDP-D-glucose(2-) <-> UDP-alpha-D-galactose  (intracellular)
   Genes: NLA_0350 or MetaCyc_GJ91_39_MONOMER

5. UTP:N-acetyl-alpha-D-glucosamine-1-phosphate uridylyltransferase (MNXR5200_i), EC 2.7.7.23
   H(+) + diphosphate(3-) + UDP-N-acetyl-alpha-D-glucosamine(2-) <-> H(+) + UTP (3-) + N-acetyl-alpha-D-glucosamine 1-phosphate(2-)  (intracellular)
   Genes: NLA_0120

6. Acetyl-CoA:D-glucosamine-1-phosphate N-acetyltransferase (MNXR2417_i), EC 2.3.1.157
   H(+) + CoA + N-acetyl-alpha-D-glucosamine 1-phosphate(2-) <-> acetyl-CoA(4-) + alpha-D-glucosamine 1-phosphate(1-)  (intracellular)
   Genes: NLA_0120

7. D-Glucosamine 1-phosphate 1,6-phosphomutase (MNXR4183_i), EC 5.4.2.10, 5.4.2.2
   alpha-D-glucosamine 1-phosphate(1-) <-> 2-ammonio-2-deoxy-D-glucopyranose 6-phosphate(1-)  (intracellular)
   Genes: NLA_5910

8. L-glutamine:D-fructose-6-phosphate isomerase (deaminating) (MNXR37162_i), EC 2.6.1.16
   L-glutamine zwitterion + beta-D-fructofuranose 6-phosphate(2-) <-> 2-ammonio-2-deoxy-D-glucopyranose 6-phosphate(1-) + L-glutamate  (intracellular)
   Genes: NLA_0050 or MetaCyc_GJ91_5_MONOMER

9. D-glucosamine-6-phosphate aminohydrolase (ketol isomerizing) (MNXR37125_i), EC 3.5.99.6
   H2O + 2-ammonio-2-deoxy-D-glucopyranose 6-phosphate(1-) <-> NH4(+) + beta-D-fructofuranose 6-phosphate(2-)  (intracellular)
   Genes: NLA_0050

10. alpha-D-Glucose 6-phosphate ketol-isomerase (MNXR35757_i), EC 5.3.1.9
   beta-D-fructofuranose 6-phosphate(2-) <-> alpha-D-glucose 6-phosphate(2-)  (intracellular)
   Genes: NLA_3910 or NLA_9300 or MetaCyc_GJ91_411_MONOMER or MetaCyc_GJ91_960_MONOMER

11. ATP:alpha-D-glucose 6-phosphotransferase (MNXR14890_i), EC 2.7.1.1, 2.7.1.2
   H(+) + alpha-D-glucose 6-phosphate(2-) + ADP <-> ATP + alpha-D-glucose  (intracellular)
   Genes: NLA_9280

12. Polyphosphate:D-glucose 6-phosphotransferase (MNXR14977_i), EC 2.7.1.63
   an oligophosphate + alpha-D-glucose <-> an oligophosphate + alpha-D-glucose 6-phosphate(2-)  (intracellular)
   Genes: NLA_9280

13. UTP:beta-L-arabinose-1-phosphate uridylyltransferase (MNXR15229_i), EC 2.7.7.37, 2.7.7.64
   H(+) + diphosphate(3-) + UDP-L-arabinose(2-) <-> H(+) + UTP (3-) + beta-L-arabinose 1-phosphate(2-)  (intracellular)
   Genes: MetaCyc_GJ91_1812_MONOMER

14. Phosphoenolpyruvate:UDP-N-acetyl-D-glucosamine 1-carboxyvinyl-transferase (MNXR55980_i), EC 2.5.1.7
   UDP-N-acetyl-alpha-D-glucosamine(2-) + phosphoenolpyruvate <-> UDP-N-acetyl-3-O-(1-carboxylatovinyl)-alpha-D-glucosamine + phosphate  (intracellular)
   Genes: NLA_20630 or MetaCyc_GJ91_2088_MONOMER

15. UDP-N-acetylmuramate:NADP+ oxidoreductase (MNXR56251_i), EC 1.1.1.158
   H(+) + NADH(2-) + UDP-N-acetyl-3-O-(1-carboxylatovinyl)-alpha-D-glucosamine <-> UDP-N-acetyl-alpha-D-muramate + NAD(+)  (intracellular)
   Genes: NLA_14190

16. UDP-N-acetylmuramate:NADP+ oxidoreductase (MNXR55988_i), EC 1.1.1.158
   H(+) + UDP-N-acetyl-3-O-(1-carboxylatovinyl)-alpha-D-glucosamine + NADPH <-> NADP(+) + UDP-N-acetyl-alpha-D-muramate  (intracellular)
   Genes: NLA_14190 or MetaCyc_GJ91_1449_MONOMER

17. chitobiose N-acetylglucosaminohydrolase (MNXR5635_i), EC 3.2.1.52
   N,N'-diacetylchitobiose + H2O <-> 2 N-acetyl-D-glucosamine  (intracellular)
   Genes: NLA_17090 or MetaCyc_GJ91_1735_MONOMER

18. N-acetylmuramate 6-phosphate hydro-lyase (N-acetyl-D-glucosamine 6-phosphate forming) (MNXR393_i), EC 4.2.1.126
   (R)-lactate + N-acetyl-D-glucosamine 6-phosphate <-> N-acetyl-beta-muramate 6-phosphate + H2O  (intracellular)

19. D-mannose 6-phosphate 1,6-phosphomutase (MNXR4351_i), EC 5.4.2.8
   alpha-D-mannose 1-phosphate(2-) <-> D-mannopyranose 6-phosphate(2-)  (intracellular)
   Genes: MetaCyc_GJ91_613_MONOMER